486.156 (emmamglass/ProbioticsAndWomensHealth): Nitrotoluene degradation
Organism: Neisseria lactamica
3 reactions and 1 gene.
The model file names no subsystems; reactions are grouped by the subsystem or pathway that their identifiers have in BiGG, VMH, KEGG or MetaCyc, so a group may be only a fragment of its pathway.
Identifiers like png:PNIG_a1597 are KEGG genes, often of other species, which seem to stand in for this genome's matching genes.

- Trinitrotoluene + 2 NADPH + 2 H+ ⇌ 4-Hydroxylamino-2,6-dinitrotoluene + H2O + 2 NADP in the cytosol. rxn07804 (EC 1.-.-.-), encoded by png:PNIG_a1597.
- 2 NADH + 2 H+ + Trinitrotoluene ⇌ H2O + 2 NAD + 4-Hydroxylamino-2,6-dinitrotoluene in the cytosol. rxn07807 (EC 1.-.-.-), encoded by png:PNIG_a1597.
- 2 NADH + 2 H+ + Trinitrotoluene ⇌ 2-Hydroxylamino-4,6-dinitrotoluene + H2O + 2 NAD in the cytosol. rxn07832 (EC 1.-.-.-), encoded by png:PNIG_a1597.